One subsystem of Model Exported from COBRA Toolbox (emilpaulitz/PCM), a genome-scale metabolic model of an organism or community that the file does not name: 5 reactions and 5 genes.

1. magnesium-protoporphyrin IX monomethyl ester (oxidative) cyclase, EC 1.14.13.81
   NADPH + O2, oxygen + H+, proton + 13(1)-Hydroxy-magnesium-protoporphyrin IX 13-monomethyl ester + 1.24699 prot_G00888 => 2 H2O, water + NADP+ + 13(1)-Oxo-magnesium-protoporphyrin IX 13-monomethyl ester  (chloroplast)
   Genes: ATZin9_3G52080

2. uroporphyrinogen III decarboxylase d0, EC 4.1.1.37
   4 H+, proton + Uroporphyrinogen_III + 31.8805 prot_G00455 => Coproporphyrinogen_III + 4 CO2, carbon dioxide  (chloroplast)
   Genes: ATZin9_2G40570

3. coproporphyrinogen III oxidase d0, EC 1.3.3.3
   O2, oxygen + 2 H+, proton + Coproporphyrinogen_III + 0.639149 prot_G00028 => 2 H2O, water + Protoporphyrinogen_IX + 2 CO2, carbon dioxide  (chloroplast)
   Genes: ATZin9_1G12160

4. protoporphyrinogen-IX:oxygen oxidoreductase, EC 1.3.3.4
   3 O2, oxygen + Protoporphyrinogen_IX + 2.22153 prot_G00995 => 3 Hydrogen peroxide + Protoporphyrin  (chloroplast)
   Genes: ATZin9_4G12500

5. uroporphyrinogen III decarboxylase d0, EC 4.1.1.37
   4 H+, proton + Uroporphyrinogen_III + 33.8941 prot_G00699 => Coproporphyrinogen_III + 4 CO2, carbon dioxide  (chloroplast)
   Genes: ATZin9_3G24010

Genes: ATZin9_1G12160, ATZin9_3G52080, ATZin9_4G12500, ATZin9_2G40570, ATZin9_3G24010

Subsystem: MetaCyc:3,8-divinyl-chlorophyllide a biosynthesis I (aerobic, light-dependent)